One subsystem of AGORA 1.03 Corynebacterium propinquum DSM 44285, a genome-scale metabolic model of Corynebacterium propinquum DSM 44285: 14 reactions and 10 genes.

1. L-aspartate oxidase
   L-aspartate(1-) + FMN → Reduced FMN + H+ + Iminoaspartate  (cytosol)

2. quinolinate synthase, EC 2.5.1.72
   Dihydroxyacetone phosphate + Iminoaspartate → 2 H2O + phosphate + quinolinate(2-)  (cytosol)
   Genes: 1121367.3.peg.423

3. Nicotinate-Nucleotide Diphosphorylase (Carboxylating), EC 2.4.2.19
   2 H+ + 5-Phospho-alpha-D-ribose 1-diphosphate + quinolinate(2-) → CO2 + Nicotinate D-ribonucleotide + Diphosphate  (cytosol)
   Genes: 1121367.3.peg.422

4. Nicotinate-Nucleotide Adenylyltransferase, EC 2.7.7.1, 2.7.7.18
   ATP + H+ + Nicotinate D-ribonucleotide → Deamino-NAD+ + Diphosphate  (cytosol)
   Genes: 1121367.3.peg.1484

5. NAD synthase (nh3), EC 6.3.1.5, 6.3.5.1
   ATP + Deamino-NAD+ + Ammonium → AMP + H+ + NAD+ + Diphosphate  (cytosol)
   Genes: 1121367.3.peg.1386

6. NAD Synthase (Glutamine-Hydrolysing), EC 6.3.5.1
   ATP + Deamino-NAD+ + L-glutamine + H2O → AMP + L-glutamate(1-) + H+ + NAD+ + Diphosphate  (cytosol)

7. Nicotinate-nucleotide dimethylbenzimidazole phosphoribosyltransferase, EC 2.4.2.21
   5,6-Dimethylbenzimidazole + Nicotinate D-ribonucleotide → N1-(5-Phospho-alpha-D-ribosyl)-5,6-dimethylbenzimidazole + H+ + Nicotinate  (cytosol)
   Genes: unknown gene

8. NAPRTase, EC 2.4.2.11
   H+ + Nicotinate + 5-Phospho-alpha-D-ribose 1-diphosphate → Nicotinate D-ribonucleotide + Diphosphate  (cytosol)
   Genes: g.29586.CDS.1324

9. NAD Kinase, EC 2.7.1.23
   ATP + NAD+ → ADP + H+ + NADP+  (cytosol)
   Genes: g.29586.CDS.763

10. NAD kinase (dTTP), EC 2.7.1.23
   dTTP + NAD+ → dTDP + H+ + NADP+  (cytosol)
   Genes: g.29586.CDS.763

11. NAD Nucleosidase, EC 3.2.2.5, 3.2.2.6, 3.5.1.-
   H2O + NAD+ → ADPribose + H+ + Nicotinamide  (cytosol)

12. nicotinamidase, EC 3.5.1.19
   H2O + Nicotinamide → Nicotinate + Ammonium  (cytosol)
   Genes: g.29586.CDS.1725

13. nicotinamide-nucleotide adenylyltransferase, EC 2.7.7.1, 2.7.7.18
   ATP + H+ + NMN → NAD+ + Diphosphate  (cytosol)
   Genes: g.29586.CDS.1277 or g.29586.CDS.1776

14. NMN phosphatase
   ADP + H+ + NMN → ATP + N-Ribosylnicotinamide  (cytosol)
   Genes: g.29586.CDS.623

Subsystem: NAD metabolism